Pentose phosphate pathway in Acinetobacter baumannii BZICU 2
Subsystem of AGORA2 Acinetobacter baumannii BZICU 2, a genome-scale metabolic model of Acinetobacter baumannii BZICU 2, version 2.01. It holds 16 reactions and 14 genes.

- ATP + 2-deoxy-D-ribose → 2-deoxy-D-ribose 5-phosphate(2-) + ADP + H+ in the cytosol. Deoxyribokinase (EC 2.7.1.15), encoded by B312_RS0108310.
- Sedoheptulose 1,7-bisphosphate ⇌ Dihydroxyacetone phosphate + D-Erythrose 4-phosphate in the cytosol. Sedoheptulose 1,7-bisphosphate D-glyceraldehyde-3-phosphate-lyase (EC 4.1.2.13), encoded by B312_RS0110920.
- Glyceraldehyde 3-phosphate + Sedoheptulose 7-phosphate ⇌ D-Erythrose 4-phosphate + D-Fructose 6-phosphate in the cytosol. Transaldolase (EC 2.2.1.2), encoded by 1210907.3.279_41.peg.
- D-Erythrose 4-phosphate + D-xylulose 5-phosphate(2-) ⇌ D-Fructose 6-phosphate + Glyceraldehyde 3-phosphate in the cytosol. Transketolase (EC 2.2.1.1), encoded by 1210907.3.1367_44.peg or 1210907.3.1368_43.peg or 1210907.3.2149_42.peg.
- 2-Dehydro-3-deoxy-D-gluconate 6-phosphate ⇌ Glyceraldehyde 3-phosphate + Pyruvate in the cytosol. 2-dehydro-3-deoxy-D-gluconate-6-phosphate (EC 4.1.2.14), encoded by 1210907.3.3296_1.peg.
- alpha-D-Ribose 5-phosphate + D-xylulose 5-phosphate(2-) ⇌ Glyceraldehyde 3-phosphate + Sedoheptulose 7-phosphate in the cytosol. Transketolase (EC 2.2.1.1), encoded by 1210907.3.1367_44.peg or 1210907.3.1368_43.peg or 1210907.3.2149_42.peg.
- D-glucose [periplasm] + H2O [periplasm] + Ubiquinone-8 [cytosol] → D-gluconate [periplasm] + H+ [periplasm] + Ubiquinol-8 [cytosol]. Glucose dehydrogenase (ubiquinone-8 as acceptor), periplasmatic, no gene assigned.
- ATP + D-gluconate → 6-Phospho-D-gluconate + ADP + H+ in the cytosol. gluconokinase (EC 2.7.1.12), encoded by B312_RS0117030.
- 6-Phospho-D-gluconate → 2-Dehydro-3-deoxy-D-gluconate 6-phosphate + H2O in the cytosol. 6-phosphogluconate dehydratase (EC 4.2.1.12), encoded by 1210907.3.3297_2.peg.
- beta D-glucose + Menaquinone 8 ⇌ Gluconolactone + Menaquinol 8 in the cytosol. beta-D-Glucose:quinone 1-oxoreductase (menaquinone), encoded by 1210907.3.98_17.peg.
- beta D-glucose + Ubiquinone-8 → Gluconolactone + Ubiquinol-8 in the cytosol. beta-D-Glucose:quinone 1-oxoreductase (ubiquinone), irreversible, encoded by 1210907.3.98_17.peg.
- alpha-D-Ribose 1-phosphate ⇌ alpha-D-Ribose 5-phosphate in the cytosol. Phosphopentomutase (EC 5.4.2.-, 5.4.2.2, 5.4.2.7), no gene assigned.
- ATP + alpha-D-Ribose 5-phosphate ⇌ AMP + H+ + 5-Phospho-alpha-D-ribose 1-diphosphate in the cytosol. Phosphoribosylpyrophosphate Synthetase (EC 2.7.6.1), encoded by B312_RS0100160 or B312_RS0109620.
- alpha-D-Ribose 5-phosphate ⇌ D-ribulose 5-phosphate(2-) in the cytosol. Ribose-5-Phosphate Isomerase (EC 5.3.1.6), encoded by 1210907.3.1620_39.peg.
- D-ribulose 5-phosphate(2-) ⇌ D-xylulose 5-phosphate(2-) in the cytosol. Ribulose 5-Phosphate 3-Epimerase (EC 5.1.3.1), encoded by B312_RS0113650.
- ATP + D-ribose → ADP + H+ + alpha-D-Ribose 5-phosphate in the cytosol. Ribokinase (EC 2.7.1.15), encoded by B312_RS0108310.

Genes: B312_RS0108310, 1210907.3.3296_1.peg, 1210907.3.3297_2.peg, B312_RS0110920, B312_RS0117030, 1210907.3.98_17.peg, B312_RS0100160, B312_RS0109620, B312_RS0113650, 1210907.3.1620_39.peg, 1210907.3.279_41.peg, 1210907.3.1367_44.peg, 1210907.3.1368_43.peg, 1210907.3.2149_42.peg